Reactions with no subsystem in Clostridium sp 7 3 54FAA
Subsystem of AGORA2 Clostridium sp 7 3 54FAA, a genome-scale metabolic model of Clostridium sp 7 3 54FAA, version 2.01. It holds 3 reactions and 9 genes.

reaction | equation | compartment | EC | gene rule | PMID
ATP synthase (four protons for one ATP) | ADP [cytosol] + 4 H+ [extracellular space] + phosphate [cytosol] -> ATP [cytosol] + H2O [cytosol] + 3 H+ [cytosol] | several | 3.6.3.14 | HMPREF1020_RS13260 and HMPREF1020_RS13245 and unknown gene and HMPREF1020_RS13255 and unknown genes and (HMPREF1020_RS13265 or HMPREF1020_RS23635) and HMPREF1020_RS13250 and unknown gene | -
cytochrome oxidase bd (ubiquinol-8: 2 protons) | 2 H+ [cytosol] + 0.5 O2 [cytosol] + Ubiquinol-8 [cytosol] -> H2O [cytosol] + 2 H+ [extracellular space] + Ubiquinone-8 [cytosol] | several | 1.10.3.14 | unknown gene and (HMPREF1020_RS09855 or HMPREF1020_RS07745) and HMPREF1020_RS07750 and unknown genes | -
bio1 | 0.0030965 10-Formyltetrahydrofolate + 0.0030965 2-Demethylmenaquinone 8 + 0.0030965 5-Methyltetrahydrofolate + 0.0030965 acyl carrier protein + 0.025011 Peptidoglycan polymer (n subunits) + 0.0030965 Adenosylcobalamin + 0.42793 L-alanine + 0.0030965 S-Adenosyl-L-methionine + 0.2467 L-arginine + 0.20083 L-asparagine + 0.20083 L-aspartate + 40.1102 ATP + 0.0030965 calcium(2+) + 0.0030965 Chloride + 0.010648 cardiolipin (tetraoctadecanoyl, n-C18:0) + 0.010648 cardiolipin (14-methyl-hexadecanoyl, anteiso-C17) + 0.010648 cardiolipin (15-methyl-hexadecanoyl, iso-C17) + 0.0030965 CoA + 0.0030965 Co2+ + 0.084104 CTP + 0.0030965 Cu2+ + 0.076147 L-cysteine + 0.016534 dATP + 0.015508 dCTP + 0.015508 dGTP + DNA replication + 0.016534 dTTP + 0.0030965 FAD + 0.0030965 Fe2+ + 0.0030965 Fe3+ + 0.21909 L-glutamine + 0.21909 L-glutamate + 0.50987 Glycine + 0.001806 glycerol teichoic acid (n=45), linked, unsubstituted + 0.001806 glycerol teichoic acid (n=45), linked, D-ala substituted + 0.001806 glycerol teichoic acid (n=45), linked, glucose substituted + 0.0030965 Reduced glutathione + 0.13541 GTP + 35.5403 H2O + 0.079264 L-histidine + 0.2418 L-isoleucine + 0.0030965 potassium + 0.37539 L-leucine + 0.28544 L-lysine + 0.1278 L-methionine + 0.0030965 magnesium + 0.0030965 Mn2+ + 0.0030965 Menaquinone 8 + 0.0030965 NAD+ + 0.0030965 NADP+ + 0.010648 phosphatidylethanolamine (dioctadecanoyl, n-C18:0) + 0.010648 Phosphatidylethanolamine (14-methyl-hexadecanoyl, anteiso-C17) + 0.010648 Phosphatidylethanolamine (15-methyl-hexadecanoyl, iso-C17) + 0.010648 Phosphatidylglycerol (dioctadecanoyl, n-C18:0) + 0.010648 Phosphatidylglycerol (14-methyl-hexadecanoyl, anteiso-C17) + 0.010648 Phosphatidylglycerol (15-methyl-hexadecanoyl, iso-C17) + 0.15452 L-phenylalanine + 0.0030965 Protoheme + 0.18435 L-proline + Protein biosynthesis + 0.0030965 Putrescine + 0.0030965 Pyridoxal 5-phosphate + 0.0030965 Ubiquinone-8 + 0.0030965 Riboflavin + RNA transcription + 0.17946 L-serine + 0.0030965 Siroheme + 0.0030965 sulfate + 0.0030965 Spermidine + 0.001885 minor teichoic acid (acetylgalactosamine glucose phosphate, n=30) + 0.0030965 5,6,7,8-Tetrahydrofolate + 0.0030965 Thiamine diphosphate + 0.21107 L-threonine + 0.047202 L-tryptophan + 0.12068 L-tyrosine + 0.025011 Undecaprenyl diphosphate + 0.090832 UTP + 0.35223 L-valine + 0.0030965 Zinc -> 0.025011 Peptidoglycan polymer (n-1 subunits) + 40 ADP + 0.0030965 apoprotein + Produced biomass + 0.0030965 Cobinamide + 0.0030965 5,6-Dimethylbenzimidazole + 40 H+ + 39.9969 phosphate + 0.4846 Diphosphate | cytosol | - | - | -